Nicotinate and nicotinamide metabolism in Bifidobacteriaceae bacterium VN002
Subsystem of 2026097.4 (emmamglass/bacterialvaginosis_interactions), a genome-scale metabolic model of Bifidobacteriaceae bacterium VN002. It holds 10 reactions and 14 genes.
The model file names no subsystems; reactions are grouped by the subsystem or pathway that their identifiers have in BiGG, VMH, KEGG or MetaCyc, so a group may be only a fragment of its pathway.
The model names genes by KEGG entries, such as gvg:HMPREF0421_20869. These are probably homologs, not this organism's own genes.

reaction | equation | compartment | EC | gene rule | PMID
Nicotinamide-D-ribonucleotide amidohydrolase | Nicotinamide ribonucleotide + H2O <=> NH3 + Nicotinate ribonucleotide | cytosol | 3.5.1.42 | gvg:HMPREF0421_20869 | -
Nicotinate Phosphoribosyltransferase | Nicotinate ribonucleotide + PPi <=> Niacin + PRPP | cytosol | 2.4.2.11 | aaxa:NCTC10138_01451 or gvh:HMPREF9231_0401 | -
Nicotinamidase | H2O + Nicotinamide <=> NH3 + Niacin | cytosol | 3.5.1.19, 3.5.1.4 | tep:TepRe1_1603 | -
Atp:Nicotinamide-Nucleotide Adenylyltransferase, Nucleus | ATP + Nicotinate ribonucleotide => PPi + Deamido-NAD | cytosol | 2.7.7.1, 2.7.7.18 | gvg:HMPREF0421_20862 or mul:MUL_3692 | -
Nad(+) Synthase (Glutamine-Hydrolysing) | H2O + L-Glutamine + Deamido-NAD + ATP => NAD + AMP + L-Glutamate + PPi + 2 H+ | cytosol | 6.3.5.1 | gvg:HMPREF0421_20632 | -
Nicotinate D-ribonucleotide phosphohydrolase | H2O + Nicotinate ribonucleotide => Nicotinate D-ribonucleoside + Phosphate | cytosol | 3.1.3.5 | bih:BIP78_1623 | -
Rxnbwi-19.X | ATP + NAD <=> NADP + ADP + H+ | cytosol | 2.7.1.23 | gvg:HMPREF0421_20594 | -
Atp:Nicotinamide-Nucleotide Adenylyltransferase, Nucleus | ATP + Nicotinamide ribonucleotide <=> NAD + PPi | cytosol | 2.7.7.1, 2.7.7.18 | gvg:HMPREF0421_20862 or mul:MUL_3692 | -
Nicotinamide ribonucleotide phosphohydrolase | H2O + Nicotinamide ribonucleotide <=> Phosphate + N-Ribosylnicotinamide | cytosol | 3.1.3.5 | bih:BIP78_1623 | -
N-ribosylnicotinamide ribohydrolase | N-Ribosylnicotinamide + H2O => Nicotinamide + beta-D-Ribofuranose + H+ | cytosol | 3.2.2.-, 3.2.2.1 | gvg:HMPREF0421_21146 or bbv:HMPREF9228_1466 or gva:HMPREF0424_0577 or gva:HMPREF0424_1044 or gvh:HMPREF9231_1032 | -

Genes: gvg:HMPREF0421_20632, aaxa:NCTC10138_01451, gvh:HMPREF9231_0401, gvg:HMPREF0421_21146, bbv:HMPREF9228_1466, gva:HMPREF0424_0577, gva:HMPREF0424_1044, gvh:HMPREF9231_1032, gvg:HMPREF0421_20869, gvg:HMPREF0421_20594, gvg:HMPREF0421_20862, mul:MUL_3692, bih:BIP78_1623, tep:TepRe1_1603